Cardiolipin Biosynthesis CL(14:0/15:0/a-17:0/i-22:0) (SMP0199530, PW201223)

Organism: Homo sapiens
Category: Metabolic

Description:
Cardiolipin (CL) is an important component of the inner mitochondrial membrane where it constitutes about 20% of the total lipid composition. It is essential for the optimal function of numerous enzymes that are involved in mitochondrial energy metabolism (Wikipedia). Cardiolipin biosynthesis occurs mainly in the mitochondria, but there also exists an alternative synthesis route for CDP-diacylglycerol that takes place in the endoplasmic reticulum. This second route may supplement this pathway. All membrane-localized enzymes are coloured dark green in the image. First, dihydroxyacetone phosphate (or glycerone phosphate) from glycolysis is used by the cytosolic enzyme glycerol-3-phosphate dehydrogenase [NAD(+)] to synthesize sn-glycerol 3-phosphate. Second, the mitochondrial outer membrane enzyme glycerol-3-phosphate acyltransferase esterifies an acyl-group to the sn-1 position of sn-glycerol 3-phosphate to form 1-acyl-sn-glycerol 3-phosphate (lysophosphatidic acid or LPA). Third, the enzyme 1-acyl-sn-glycerol-3-phosphate acyltransferase converts LPA into phosphatidic acid (PA or 1,2-diacyl-sn-glycerol 3-phosphate) by esterifying an acyl-group to the sn-2 position of the glycerol backbone. PA is then transferred to the inner mitochondrial membrane to continue cardiolipin synthesis. Fourth, magnesium-dependent phosphatidate cytidylyltransferase catalyzes the conversion of PA into CDP-diacylglycerol. Fifth, CDP-diacylglycerol--glycerol-3-phosphate 3-phosphatidyltransferase synthesizes phosphatidylglycerophosphate (PGP). Sixth, phosphatidylglycerophosphatase and protein-tyrosine phosphatase dephosphorylates PGP to form phosphatidylglycerol (PG). Last, cardiolipin synthase catalyzes the synthesis of cardiolipin by transferring a phosphatidyl group from a second CDP-diacylglycerol to PG. It requires a divalent metal cation cofactor.

Proteins:
Glycerol-3-phosphate dehydrogenase [NAD(+)], cytoplasmic (GPD1, P21695); 1-Acyl-sn-glycerol-3-phosphate acyltransferase epsilon (AGPAT5, Q9NUQ2); Phosphatidate cytidylyltransferase 2 (CDS2, O95674); CDP-diacylglycerol--glycerol-3-phosphate 3-phosphatidyltransferase, mitochondrial (PGS1, Q32NB8); Phosphatidylglycerophosphatase and protein-tyrosine phosphatase 1 (PTPMT1, Q8WUK0); Cardiolipin synthase (CRLS1, Q9UJA2); Glycerol-3-phosphate acyltransferase

Genes in the diagram:
GPAM

Metabolites:
CDP-DG(14:0/15:0); CDP-DG(a-17:0/i-22:0); Coenzyme A; Cytidine monophosphate; Cytidine triphosphate; Dihydroxyacetone phosphate; Glycerol 3-phosphate; Hydrogen Ion; LysoPA(14:0/0:0); NAD; NADH; PA(14:0/15:0); Pentadecanoyl-CoA; PG(16:0/16:0); PGP(14:0/15:0); Phosphate; Pyrophosphate; Tetradecanoyl-CoA ; Water

Reactions among these elements:
1. Dihydroxyacetone phosphate + NADH => Glycerol 3-phosphate + NAD; catalyst: Glycerol-3-phosphate dehydrogenase [NAD(+)], cytoplasmic (GPD1)
2. CDP-DG(14:0/15:0) + Glycerol 3-phosphate => PGP(14:0/15:0) + Cytidine monophosphate; catalyst: CDP-diacylglycerol--glycerol-3-phosphate 3-phosphatidyltransferase, mitochondrial
3. Tetradecanoyl-CoA  + Glycerol 3-phosphate => Coenzyme A + LysoPA(14:0/0:0); catalyst: Glycerol-3-phosphate acyltransferase (GPAM), glycerol-3-phosphate acyltransferase
4. LysoPA(14:0/0:0) + Pentadecanoyl-CoA => Coenzyme A + PA(14:0/15:0); catalyst: 1-Acyl-sn-glycerol-3-phosphate acyltransferase epsilon

References:
PMID 16678169, PMID 21173190, PMID 22409430, PMID 18238778, PMID 16460752, PMID 24549054, PMID 7772607, PMID 14702039, PMID 17974005